Methionine Metabolism in an organism or community that the file does not name
Subsystem of SRR9220338.asm1 (Gibbons-Lab/2021_microbiome_course_data), a genome-scale metabolic model of an organism or community that the file does not name. It holds 32 reactions and 30 genes.
The model file names no subsystems; reactions are grouped by the subsystem or pathway that their identifiers have in BiGG, VMH, KEGG or MetaCyc, so a group may be only a fragment of its pathway.

1. Acireductone dioxygenase (ARD_1), EC 1.13.11.54
   1,2-Dihydroxy-5-(methylthio)pent-1-en-3-one + O2 → 4-Methylthio-2-oxobutanoate + Formate + H+  (cytosol)

2. Methionine transaminase (ARAT), EC 2.6.1.5, 2.6.1.57
   4-Methylthio-2-oxobutanoate + L-Glutamate ⇌ 2-Oxoglutarate + H+ + L-Methionine  (cytosol)
   Genes: k141_208_27 or k141_41_19

3. Methionine adenosyltransferase (METAT), EC 2.5.1.6
   ATP + H2O + L-Methionine → S-Adenosyl-L-methionine + Phosphate + Diphosphate  (cytosol)
   Genes: k141_116_21 or k141_23_31 or (k141_116_21 and k141_200_52)

4. Cytosine 5 methyltransferase (CYTOM), EC 2.1.1.37
   S-Adenosyl-L-methionine + Cytosine ⇌ 5-Methylcytosine + S-Adenosyl-L-homocysteine + H+  (cytosol)
   Genes: k141_140_65

5. S-adenosylhomocysteine nucleosidase (AHCYSNS), EC 3.2.2.9
   S-Adenosyl-L-homocysteine + H2O → Adenine + S-Ribosyl-L-homocysteine  (cytosol)
   Genes: k141_31_26 or k141_31_27

6. S-ribosylhomocysteine cleavage enzyme (RHCCE), EC 4.4.1.21
   S-Ribosyl-L-homocysteine → 4,5-dihydroxy-2,3-pentanedione + L-Homocysteine  (cytosol)
   Genes: k141_34_31

7. Autoinducer-2 kinase (AI2K)
   ATP + 4,5-dihydroxy-2,3-pentanedione → ADP + (4S)-4-hydroxy-5-phosphonooxypentane-2,3-dione + H+  (cytosol)
   Genes: k141_228_25

8. Phospho-AI-2 isomerase (PAI2I)
   (4S)-4-hydroxy-5-phosphonooxypentane-2,3-dione → 3-hydroxy-5-phosphonooxypentane-2,4-dione  (cytosol)
   Genes: k141_81_9

9. 3-hydroxy-2,4-pentadione 5-phosphate thiolase (PAI2T)
   CoA + 3-hydroxy-5-phosphonooxypentane-2,4-dione → Acetyl-CoA + Dihydroxyacetone phosphate  (cytosol)
   Genes: k141_81_8

10. Homoserine O trans acetylase (HSERTA), EC 2.3.1.31
   Acetyl-CoA + L-Homoserine → O Acetyl L homoserine + CoA  (cytosol)
   Genes: k141_77_15 or k141_92_20

11. O acetylhomoserine  thiol  lyase (AHSERL), EC 2.5.1.49
   O Acetyl L homoserine + Methanethiol → Acetate + H+ + L-Methionine  (cytosol)
   Genes: k141_158_12

12. Metb1 (rev) (METB1), EC 2.5.1.48
   O Acetyl L homoserine + L-Cysteine ⇌ Acetate + L-Cystathionine + H+  (cytosol)
   Genes: k141_141_30 or k141_20_32

13. Cystathionine g lyase (CYSTGL), EC 4.4.1.1
   L-Cystathionine + H2O → 2-Oxobutanoate + L-Cysteine + Ammonium  (cytosol)
   Genes: k141_20_32 or k141_92_20

14. O-succinylhomoserine lyase (L-cysteine) (SHSL1), EC 2.5.1.48
   L-Cysteine + O-Succinyl-L-homoserine → L-Cystathionine + H+ + Succinate  (cytosol)
   Genes: k141_141_30 or k141_20_32

15. Cystathionine b-lyase (CYSTL), EC 4.4.1.8
   L-Cystathionine + H2O → L-Homocysteine + Ammonium + Pyruvate  (cytosol)
   Genes: k141_141_30 or k141_20_32 or k141_230_60 or k141_242_75 or k141_92_20

16. Adenosylhomocysteinase (AHCi), EC 3.3.1.1
   S-Adenosyl-L-homocysteine + H2O ⇌ Adenosine + L-Homocysteine  (cytosol)
   Genes: k141_31_26

17. Cystathionine beta synthase (CYSTS), EC 4.2.1.22
   L-Homocysteine + L-Serine → L-Cystathionine + H2O  (cytosol)
   Genes: k141_158_12

18. Homocysteine S-methyltransferase (HCYSMT), EC 2.1.1.10
   S-Adenosyl-L-methionine + L-Homocysteine → S-Adenosyl-L-homocysteine + H+ + L-Methionine  (cytosol)
   Genes: k141_270_30 or k141_77_10

19. Methionine g lyase (METGL), EC 4.4.1.11
   H2O + L-Methionine → 2-Oxobutanoate + Methanethiol + Ammonium  (cytosol)
   Genes: k141_141_30 or k141_20_32

20. MS_1
   L-Homocysteine + 5 Methyltetrahydropteroyltri L glutamate C25H36N8O12 ⇌ Tetrahydropteroyltri L glutamate C24H34N8O12 + L-Methionine  (cytosol)
   Genes: k141_240_32

21. Homocysteine Methyltransferase (HCYSMT2), EC 2.1.1.10
   L-Homocysteine + S-Methyl-L-methionine → H+ + 2 L-Methionine  (cytosol)

22. Methionine synthase (METS), EC 2.1.1.13
   5-Methyltetrahydrofolate + L-Homocysteine → H+ + L-Methionine + 5,6,7,8-Tetrahydrofolate  (cytosol)
   Genes: k141_77_10 or k141_95_61 or (k141_77_10 and k141_95_61)

23. 5 methyltetrahydropteroyltriglutamate homocysteine S methyltransferase (MHPGLUT), EC 2.1.1.14
   L-Homocysteine + 5 Methyltetrahydropteroyltri L glutamate C25H36N8O12 → Tetrahydropteroyltri L glutamate C24H34N8O12 + L-Methionine  (cytosol)
   Genes: k141_95_61

24. O succinylhomoserine lyase  H2S (SHSL2), EC 2.5.1.-, 2.5.1.48
   Hydrogen sulfide + O-Succinyl-L-homoserine ⇌ L-Homocysteine + Succinate + H+  (cytosol)
   Genes: k141_141_30 or k141_20_32

25. O-succinylhomoserine lyase (H2S) (SHSL2r), EC 2.5.1.-, 2.5.1.48
   Hydrogen sulfide + O-Succinyl-L-homoserine ⇌ H+ + L-Homocysteine + Succinate  (cytosol)
   Genes: k141_141_30 or k141_20_32 or k141_92_20

26. O acetylhomoserine  thiol  lyase (AHSERL2), EC 2.5.1.49
   O Acetyl L homoserine + Hydrogen sulfide → Acetate + H+ + L-Homocysteine  (cytosol)
   Genes: k141_20_32 or k141_92_20

27. 4,5-dihydroxy-2,3-pentanedione cyclization (spontaneous) (DHPTDCs2)
   4,5-dihydroxy-2,3-pentanedione → (2R,4S)-2-methyl-2,4-dihydroxydihydrofuran-3-one  (cytosol)
   Genes: none (spontaneous)

28. (2R,4S)-2-methyl-2,3,3,4-tetrahydroxytetrahydrofuran synthesis (spontaneous) (MTHTHFSs)
   H2O + (2R,4S)-2-methyl-2,4-dihydroxydihydrofuran-3-one → (2R,4S)-2-methyl-2,3,3,4-tetrahydroxytetrahydrofuran  (cytosol)
   Genes: none (spontaneous)

29. Homoserine O-succinyltransferase (HSST), EC 2.3.1.46
   L-Homoserine + Succinyl-CoA → CoA + O-Succinyl-L-homoserine  (cytosol)
   Genes: k141_77_15

30. O succinylhomoserine lyase  elimination   reversible (SHSL4r), EC 2.5.1.48, 4.2.99.9
   H2O + O-Succinyl-L-homoserine → 2-Oxobutanoate + H+ + Ammonium + Succinate  (cytosol)
   Genes: k141_141_30 or k141_20_32

31. L-methionine-S-oxide reductase (METSOXR1), EC 1.8.4.13, 1.8.4.14
   L-Methionine Sulfoxide + Reduced thioredoxin → H2O + L-Methionine + Oxidized thioredoxin  (cytosol)
   Genes: k141_188_31 or (k141_123_139 and k141_237_16) or (k141_123_139 and k141_240_63) or (k141_123_139 and k141_95_16) or (k141_123_181 and k141_240_63) or (k141_123_181 and k141_95_16) or (k141_188_31 and k141_237_16) or (k141_188_31 and k141_240_63) or (k141_188_31 and k141_95_16)

32. L-methionine-R-sulfoxide reductase (METSOXR2), EC 1.8.4.14
   L-methionine-R-sulfoxide + Reduced thioredoxin → H2O + L-Methionine + Oxidized thioredoxin  (cytosol)
   Genes: k141_123_86 or k141_188_31 or k141_240_63 or k141_95_16 or (k141_123_139 and k141_237_16) or (k141_123_139 and k141_240_63) or (k141_123_139 and k141_95_16) or (k141_123_86 and k141_240_63) or (k141_123_86 and k141_95_16) or (k141_188_31 and k141_237_16) or (k141_188_31 and k141_240_63) or (k141_188_31 and k141_95_16)

Genes: k141_31_26, k141_31_27, k141_158_12, k141_20_32, k141_92_20, k141_228_25, k141_208_27, k141_41_19, k141_141_30, k141_230_60, k141_242_75, k141_140_65, k141_270_30, k141_77_10, k141_77_15, k141_116_21, k141_23_31, k141_200_52, k141_95_61, k141_188_31, k141_123_139, k141_237_16, k141_240_63, k141_95_16, k141_123_181, k141_123_86, k141_240_32, k141_81_9, k141_81_8, k141_34_31